One subsystem of JX_bin_23_pep (JianfengLiu1/Biohydrogen_GEMs_iMeta), a genome-scale metabolic model of an organism or community that the file does not name: 4 reactions and 4 genes.
The model file names no subsystems; reactions are grouped by the subsystem or pathway that their identifiers have in BiGG, VMH, KEGG or MetaCyc, so a group may be only a fragment of its pathway.

1. Galactose-6-phosphate isomerase
   D-Galactose 6-phosphate ⇌ D-Tagatose 6-phosphate  (cytosol)
   Genes: JX_bin_23_GM000839

2. CT6PT
   CTP + D-Tagatose 6-phosphate → CDP + H+ + D-Tagatose 1,6-biphosphate  (cytosol)
   Genes: JX_bin_23_GM000719 or JX_bin_23_GM001156

3. UT6PT
   D-Tagatose 6-phosphate + UTP → H+ + D-Tagatose 1,6-biphosphate + UDP  (cytosol)
   Genes: JX_bin_23_GM000719 or JX_bin_23_GM001156

4. Aldose 1-epimerase (galactose), EC 5.1.3.3
   Beta D-Galactose → D-Galactose  (cytosol)
   Genes: JX_bin_23_GM000125

Genes: JX_bin_23_GM000719, JX_bin_23_GM001156, JX_bin_23_GM000839, JX_bin_23_GM000125

Subsystem: Galactose metabolism